One subsystem of TRUNC_100 (petemeng/metagenomics-best-practices), a genome-scale metabolic model of an organism or community that the file does not name: 8 reactions and 3 genes.

reaction | equation | compartment | EC | gene rule | PMID
D-glucose-6-phosphate aldose-ketose-isomerase | D-glucose-6-phosphate <=> D-fructose-6-phosphate | cytosol | 5.3.1.9 | TRUNC_100__k141_56029_10 | -
D-mannose-6-phosphate aldose-ketose-isomerase | D-mannose-6-phosphate <=> D-fructose-6-phosphate | cytosol | 5.3.1.8 | TRUNC_100__k141_56029_23 | -
beta-D-Glucose 6-phosphate ketol-isomerase | beta-D-Glucose 6-phosphate <=> D-fructose-6-phosphate | cytosol | 5.3.1.9 | TRUNC_100__k141_56029_10 | -
D-Mannose 6-phosphate 1,6-phosphomutase | D-mannose-6-phosphate <=> D-Mannose1-phosphate | cytosol | 5.4.2.8 | TRUNC_100__k141_29874_32 | -
GTP:alpha-D-mannose-1-phosphate guanylyltransferase | GTP + D-Mannose1-phosphate => PPi + GDP-mannose | cytosol | 2.7.7.13 | TRUNC_100__k141_56029_23 | -
alpha-D-Glucose 6-phosphate ketol-isomerase | D-glucose-6-phosphate <=> beta-D-Glucose 6-phosphate | cytosol | 5.3.1.9 | TRUNC_100__k141_56029_10 | -
D-mannose-6-phosphate aldose-ketose-isomerase | D-mannose-6-phosphate <=> 6-O-phosphonato-beta-D-fructofuranose | cytosol | 5.3.1.8 | TRUNC_100__k141_56029_23 | -
alpha-D-Glucose 6-phosphate ketol-isomerase | 6-O-phosphonato-alpha-D-glucopyranose <=> 6-O-phosphonato-beta-D-fructofuranose | cytosol | 5.3.1.9 | TRUNC_100__k141_56029_10 | -

Genes: TRUNC_100__k141_56029_10, TRUNC_100__k141_56029_23, TRUNC_100__k141_29874_32

Subsystem: GDP-mannose biosynthesis